# Staphylococcus aureus infection - Staphylococcus aureus subsp. aureus NCTC8325
KEGG pathway sao05150
Organism: Staphylococcus aureus subsp. aureus NCTC8325 (Prokaryotes > Bacteria > Bacilli > Staphylococcus)
The steps and any description are KEGG's general ones. This genome's genes are matched to them by orthology.
Class: Human Diseases > Infectious disease: bacterial

[Genes]
- SAOUHSC_02963: clumping factor B [K14192]
- SAOUHSC_01081: hypothetical protein [K14193]
- SAOUHSC_00545: fibrinogen-binding protein SdrD [K14194]
- SAOUHSC_00544: fibrinogen-binding protein SdrC [K14194]
- SAOUHSC_02798: hypothetical protein [K14195]
- SAOUHSC_00069: protein A [K14196]
- SAOUHSC_02706: immunoglobulin G-binding protein Sbi [K14197]
- SAOUHSC_02171: staphylokinase [K14198]
- SAOUHSC_00191: hypothetical protein [K14199]
- SAOUHSC_01115: hypothetical protein [K14199]
- SAOUHSC_02167: hypothetical protein [K14199]
- SAOUHSC_01114: fibrinogen-binding protein [K14200]
- SAOUHSC_00812: clumping factor [K14201]
- SAOUHSC_00392: superantigen-like protein 7 [K23586]
- SAOUHSC_02169: chemotaxis-inhibiting protein CHIPS [K14202]
- SAOUHSC_01112: formyl peptide receptor-like 1 inhibitory protein [K14203]
- SAOUHSC_00390: superantigen-like protein 5 [K23587]
- SAOUHSC_00399: superantigen-like protein [K23587]
- SAOUHSC_00391: superantigen-like protein [K23587]
- SAOUHSC_02161: MHC class II analog protein [K14204]
- SAOUHSC_00667: ABC transporter ATP-binding protein [K19079]
- SAOUHSC_00668: ABC transporter permease [K19080]
- SAOUHSC_00869: D-alanine--poly(phosphoribitol) ligase subunit 1 [K03367; EC 6.1.1.13]
- SAOUHSC_00870: D-alanine transfer protein DltB [K03739]
- SAOUHSC_00871: D-alanine--poly(phosphoribitol) ligase subunit 2 [K14188; EC 6.1.1.13]
- SAOUHSC_00872: extramembranal protein [K03740]
- SAOUHSC_01359: hypothetical protein [K14205; EC 2.3.2.3]
- SAOUHSC_02971: zinc metalloproteinase aureolysin [K01401; EC 3.4.24.29]
- SAOUHSC_01954: leukotoxin LukD [K11038]
- SAOUHSC_01955: leukotoxin LukE [K11038]
- SAOUHSC_02241: hypothetical protein [K11038]
- SAOUHSC_02243: hypothetical protein [K11038]
- SAOUHSC_02708: gamma-hemolysin h-gamma-II subunit [K11038]
- SAOUHSC_02709: leukocidin s subunit [K11038]
- SAOUHSC_02710: leukocidin f subunit [K11038]
- SAOUHSC_01705: enterotoxin family protein [K11040]
- SAOUHSC_01133: hypothetical protein [K11041]
